Iron uptake and metabolism in an organism or community that the file does not name
Subsystem of CH8-bin.7 (IdunBurgos/Enrichment_cultures_GEM_analysis), a genome-scale metabolic model of an organism or community that the file does not name. It holds 3 reactions and 1 gene.
The model file names no subsystems; reactions are grouped by the subsystem or pathway that their identifiers have in BiGG, VMH, KEGG or MetaCyc, so a group may be only a fragment of its pathway.

reaction | equation | compartment | EC | gene rule | PMID
Ferrypioverdine  Pputida specific  Ton dependent transport | Ferrypyoverdine P putida KT2440 specific [extracellular space] + H+ [periplasm] -> Ferrypyoverdine P putida KT2440 specific [periplasm] + H+ [cytosol] | several | - | - | -
Ferrypyoverdine  dissociation reduction  Pputida specific | 2 Ferrypyoverdine P putida KT2440 specific + Reduced pyrroloquinoline-quinone <-> 2 Fe2+ + 2 H+ + Pyrroloquinoline-quinone + 2 Pyoverdine P putida specific | periplasm | - | - | -
Pyoverdine export system | ATP [cytosol] + H2O [cytosol] + Pyoverdine P putida specific [periplasm] -> ADP [cytosol] + H+ [cytosol] + Phosphate [cytosol] + Pyoverdine P putida specific [extracellular space] | several | - | gene492 | -